A KEGG organism pathway
Organism: Mycobacterium sp. djl-10 (Prokaryotes > Bacteria > Actinomycetota > Mycobacterium)
Projected from a reference pathway through KEGG orthologs, so not all of it need apply to this organism.
Only part of this genome's gene assignments is listed here.

Reactions
* D-Xylulose <=> D-Xylulose 5-phosphate. ATP + D-Xylulose <=> ADP + D-Xylulose 5-phosphate (R01639, EC 2.7.1.17). Catalysed by xylulokinase: BCA37_16055.
* L-Xylulose <=> L-Lyxose (R01906, EC 5.3.1.-). Catalysed by L-rhamnose isomerase / sugar isomerase: BCA37_22790.
* 2,5-Dioxopentanoate => 2-Oxoglutarate. 2,5-Dioxopentanoate + NAD+ + H2O <=> 2-Oxoglutarate + NADH + H+ (R11768, EC 1.2.1.-). Catalysed by alpha-ketoglutaric semialdehyde dehydrogenase: BCA37_07860.
* D-Ribulose 5-phosphate <=> D-Xylulose 5-phosphate (R01529, EC 5.1.3.1). Catalysed by ribulose-phosphate 3-epimerase: BCA37_03960, BCA37_14135.
* L-Ribulose 5-phosphate <=> D-Xylulose 5-phosphate (R05850, EC 5.1.3.4). Catalysed by L-ribulose-5-phosphate 4-epimerase: BCA37_28770.

This pathway is Pentose and glucuronate interconversions - Mycobacterium sp. djl-10.
KEGG pathway myj00040
Class: Metabolism > Carbohydrate metabolism
